MetaCyc:urea cycle in an organism or community that the file does not name
Subsystem of Model Exported from COBRA Toolbox (emilpaulitz/PCM), a genome-scale metabolic model of an organism or community that the file does not name. It holds 4 reactions and 5 genes.

- 2 Adenosine 5-triphosphate + Ammonia + Bicarbonate -> 2 Adenosine 5-diphosphate + Orthophosphate + 2 H+, proton + Carbamoyl phosphate in the chloroplast. rxn07456 (EC 6.3.5.5), encoded by LOC104451025 or lcl_NC_052617.1_prot_XP_010064076.2_5018.
- N-(L-Arginino)succinate <-> L-Arginine + 2 H+, proton + Fumarate in the chloroplast. 2-(Nomega-L-arginino)succinate arginine-lyase (fumarate-forming) (EC 4.3.2.1), encoded by LOC120289997.
- L-Ornithine + Carbamoyl phosphate <-> Orthophosphate + L-Citrulline in the chloroplast. Carbamoyl-phosphate:L-ornithine carbamoyltransferase (EC 2.1.3.3), encoded by LOC104449007 or lcl_NC_052617.1_prot_XP_010061295.1_2042.
- Adenosine 5-triphosphate + Aspartate + L-Citrulline -> Diphosphate, Pyrophosphate + Adenosine 5-monophosphate + N-(L-Arginino)succinate in the chloroplast. L-Citrulline:L-aspartate ligase (AMP-forming) (EC 6.3.4.5), no gene assigned.

Genes: LOC120289997, LOC104449007, lcl_NC_052617.1_prot_XP_010061295.1_2042, LOC104451025, lcl_NC_052617.1_prot_XP_010064076.2_5018